One subsystem of 40091.23 (emmamglass/PATHGENN), a genome-scale metabolic model of Helcococcus kunzii: 45 reactions.
The model file names no subsystems; reactions are grouped by the subsystem or pathway that their identifiers have in BiGG, VMH, KEGG or MetaCyc, so a group may be only a fragment of its pathway.

- 3 Phosphate [extracellular] + 14 H+ [extracellular] + 3 ADP [cytosol] <=> 3 H2O [cytosol] + 3 ATP [cytosol] + 11 H+ [cytosol]. Light_rxn_2, no gene assigned.
- Trithionate [extracellular] + Ubiquinol-8 [extracellular] <=> Ubiquinone-8 [cytosol] + Sulfite [cytosol] + H2S2O3 [cytosol]. Trithionate Reductase, no gene assigned.
- H+ [extracellular] + Sulfite [extracellular] <=> H+ [cytosol] + Sulfite [cytosol]. sulfate transport exchange via proton symport, no gene assigned.
- Tetrathionate [extracellular] + methymenaquinol 7 [extracellular] <=> 2 H2S2O3 [cytosol] + methylmenaquinone 7 [cytosol]. Tetrathionate Reductase, no gene assigned.
- Sulfite [extracellular] + 3 methymenaquinol 7 [extracellular] <=> 3 methylmenaquinone 7 [cytosol] + 3 H2O [cytosol] + H2S [cytosol]. Sulfite Reductase (methylmenaquinone), no gene assigned.
- 2 L-Cysteine [extracellular] + 2 H+ [extracellular] <=> 2 H+ [cytosol] + 2 L-Cysteine [cytosol]. Cotransport of L-cysteine and H+, no gene assigned.
- Ca2+ [extracellular] <=> Ca2+ [cytosol]. calcium (Ca+2) transport via diffusion (extracellular to periplasm), no gene assigned.
- L-Proline [extracellular] + L-Glutamate [extracellular] <=> L-Glutamate [cytosol] + L-Proline [cytosol]. -, no gene assigned.
- 2 L-Histidine [extracellular] + 2 H+ [extracellular] <=> 2 L-Histidine [cytosol] + 2 H+ [cytosol]. Cotransport of L-histidine and H+, no gene assigned.
- 2 L-Phenylalanine [extracellular] + 2 H+ [extracellular] <=> 2 L-Phenylalanine [cytosol] + 2 H+ [cytosol]. Cotransport of L-phenylalanine and H+, no gene assigned.
- H2O [extracellular] + L-Tyrosine [extracellular] + ATP [cytosol] => ADP [cytosol] + Phosphate [cytosol] + H+ [cytosol] + L-Tyrosine [cytosol]. ATP phosphohydrolase (polar-amino-acid-importing) (EC 3.6.3.21), no gene assigned.
- H+ [extracellular] + Nitrite [extracellular] + 3 Ubiquinol-8 [extracellular] => 2 H2O [cytosol] + NH3 [cytosol] + 3 Ubiquinone-8 [cytosol]. Nitrite reductase (Ubiquinol-8), no gene assigned.
- Oxaloacetate [extracellular] + 2 Na+ [extracellular] + H+ [extracellular] <=> CO2 [cytosol] + Pyruvate [cytosol] + 2 Na+ [cytosol]. Oxaloacetate Decarboxylase (na pump), no gene assigned.
- 2 L-Methionine [extracellular] + 2 H+ [extracellular] <=> 2 L-Methionine [cytosol] + 2 H+ [cytosol]. Cotransport of L-methionine and H+, no gene assigned.
- Orotate [extracellular] + 2 H+ [extracellular] <=> 2 H+ [cytosol] + Orotate [cytosol]. Orotate transport via proton symport (2 H) (periplasm), no gene assigned.
- BIOT [extracellular] <=> BIOT [cytosol]. TRANS-RXN0-240.cp, no gene assigned.
- 2 NADPH [cytosol] + O2 [cytosol] + 14 H+ [cytosol] => 2 H2O [extracellular] + 2 NADP [cytosol] + 12 H+ [extracellular]. Light_rxn_1, no gene assigned.
- Mg [extracellular] <=> Mg [cytosol]. magnesium transport in/out via permease (no H+) (EC 1.A.35.-.-), no gene assigned.
- L-Valine [extracellular] + Na+ [extracellular] <=> L-Valine [cytosol] + Na+ [cytosol]. L-Valine Transport In Via Sodium Symport, no gene assigned.
- Riboflavin [extracellular] <=> Riboflavin [cytosol]. Riboflavin permease, no gene assigned.
- Co2+ [extracellular] <=> Co2+ [cytosol]. cobalt (Co+2) transport via diffusion (extracellular to periplasm), no gene assigned.
- PAN [extracellular] <=> PAN [cytosol]. Pantothenate transport via diffusion (extracellular to periplasm), no gene assigned.
- Thyminose [extracellular] <=> Thyminose [cytosol]. Trans-Rxnavi-26433.Ce.Brachyexp.2-Deoxyribose_2-Deoxyribose, no gene assigned.
- Thiamin [extracellular] + H2O [extracellular] + ATP [cytosol] => ADP [cytosol] + Phosphate [cytosol] + H+ [cytosol] + Thiamin [cytosol]. Thiamine Transport Via Abc System (EC 7.6.2.p), no gene assigned.
- Deoxyadenosine [extracellular] <=> Deoxyadenosine [cytosol]. deoxyadenosine transport via diffusion (extracellular to periplasm), no gene assigned.
- 2 H+ [extracellular] + 2 L-Leucine [extracellular] <=> 2 L-Leucine [cytosol] + 2 H+ [cytosol]. Cotransport of L-leucine and H+, no gene assigned.
- Citrulline [extracellular] <=> Citrulline [cytosol]. TRANS-RXN-227.cm, no gene assigned.
- Folate [extracellular] <=> Folate [cytosol]. Folate Transport (Plasma Membrane), no gene assigned.
- Nicotinamide [extracellular] <=> Nicotinamide [cytosol]. Nicotinamide Transport, no gene assigned.
- Thyminose [extracellular] + H2O [extracellular] + ATP [cytosol] => ADP [cytosol] + Phosphate [cytosol] + H+ [cytosol] + Thyminose [cytosol]. Monosaccharide-Transporting Atpase (EC 3.6.3.17), no gene assigned.
- Pyridoxol [extracellular] <=> Pyridoxol [cytosol]. Vitamin B6 Transport (Plasma Membrane), no gene assigned.
- Phosphate [extracellular] + 3 Na+ [extracellular] <=> Phosphate [cytosol] + 3 Na+ [cytosol]. Phosphate Transport In/Out Via Three Na+ Symporter (EC 2.A.58.-.-), no gene assigned.
- L-Tryptophan [extracellular] <=> L-Tryptophan [cytosol]. tryptophan uptake, no gene assigned.
- 2 Cl- [extracellular] + H+ [extracellular] <=> H+ [cytosol] + 2 Cl- [cytosol]. Chloride/Proton Antiport, no gene assigned.
- Mn2+ [extracellular] + H2O [extracellular] + ATP [cytosol] <=> Mn2+ [cytosol] + ADP [cytosol] + Phosphate [cytosol] + H+ [cytosol]. Abc-Type Manganese Permease Complex (EC 3.6.3.35, 3.A.1.15.-, 7.2.2.c), no gene assigned.
- L-Aspartate [extracellular] + Na+ [extracellular] <=> L-Aspartate [cytosol] + Na+ [cytosol]. Aspartate:Na+ symporter, no gene assigned.
- D-Glucose [extracellular] + Phosphoenolpyruvate [cytosol] => Pyruvate [cytosol] + D-glucose-6-phosphate [cytosol]. D-Glucose Transport Via Pep:Pyr Pts, no gene assigned.
- H+ [extracellular] + L-Isoleucine [extracellular] <=> H+ [cytosol] + L-Isoleucine [cytosol]. Trans-Rxnbwi-115637.Ce.Maizeexp.Ile_Ile, no gene assigned.
- L-Arginine [extracellular] + L-Glutamine [extracellular] <=> L-Arginine [cytosol] + L-Glutamine [cytosol]. sodium independent glutamine/arginine exchange, no gene assigned.
- 2 L-Serine [extracellular] + 2 H+ [extracellular] <=> 2 L-Serine [cytosol] + 2 H+ [cytosol]. Cotransport of L-serine and H+, no gene assigned.
- L-Threonine [extracellular] + Na+ [extracellular] <=> L-Threonine [cytosol] + Na+ [cytosol]. L-threonine  via sodium symport (periplasm), no gene assigned.
- L-Lysine [extracellular] + H2O [extracellular] + ATP [cytosol] => ADP [cytosol] + Phosphate [cytosol] + L-Lysine [cytosol] + H+ [cytosol]. Atp Phosphohydrolase (Polar-Amino-Acid-Importing) (EC 3.6.3.21), no gene assigned.
- L-Asparagine [extracellular] + Na+ [extracellular] <=> L-Asparagine [cytosol] + Na+ [cytosol]. Asparagine/Na+ symporter, no gene assigned.
- 2 Glycine [extracellular] + 2 H+ [extracellular] <=> 2 Glycine [cytosol] + 2 H+ [cytosol]. Cotransport of L-glycine and H+, no gene assigned.
- 2 L-Alanine [extracellular] + 2 H+ [extracellular] <=> 2 L-Alanine [cytosol] + 2 H+ [cytosol]. Cotransport of L-alanine and H+, no gene assigned.

Subsystem: Transport